iHsaEC21_CLEAN_with_HMPV_VBOF (MSBIDynamics/HMPV-Host-VBOF): inositol diphosphates biosynthesis
Organism: an organism or community that the file does not name
8 reactions and 6 genes.
The model file names no subsystems; reactions are grouped by the subsystem or pathway that their identifiers have in BiGG, VMH, KEGG or MetaCyc, so a group may be only a fragment of its pathway.

1. RXN-4941 (RXN_45_4941), EC 2.7.1.-
   D-myo-inositol 1,3,4,5,6-pentakisphosphate + ATP <=> a diphospho-1D-myo-inositol tetrakisphosphate + ADP  (CCO-CYTOSOL)
   Genes: IPMK or IP6K3 or IP6K1 or HISPPD2A or HISPPD1 or IP6K2

2. RXN-10972 (RXN_45_10972), EC 2.7.4.24
   phytate + ATP <=> 1D-myo-inositol 1-diphosphate 2,3,4,5,6-pentakisphosphate + ADP  (CCO-CYTOSOL)
   Genes: IP6K3 or IP6K1 or HISPPD2A or HISPPD1 or IP6K2

3. RXN-10974 (RXN_45_10974), EC 2.7.4.21, 2.7.4.24
   1D-myo-inositol 1-diphosphate 2,3,4,5,6-pentakisphosphate + ATP <=> 1D-myo-inositol 1,5-bis(diphosphate) 2,3,4,6-tetrakisphosphate + ADP  (CCO-CYTOSOL)
   Genes: IP6K1 or IP6K3 or IP6K2 or HISPPD2A or HISPPD1

4. 2.7.4.24-RXN (2_46_7_46_4_46_24_45_RXN)
   1D-myoinositol 5-diphosphate 1,2,3,4,6-pentakisphosphate + ATP <=> 1D-myo-inositol 1,5-bis(diphosphate) 2,3,4,6-tetrakisphosphate + ADP  (CCO-CYTOSOL)
   Genes: HISPPD2A or HISPPD1

5. RXN-10971 (RXN_45_10971), EC 2.7.4.21
   phytate + ATP + H+ <=> 1D-myo-inositol 3-diphosphate 1,2,4,5,6-pentakisphosphate + ADP  (CCO-CYTOSOL)
   Genes: IP6K3 or IP6K1 or HISPPD2A or HISPPD1 or IP6K2

6. RXN-10973 (RXN_45_10973), EC 2.7.4.24
   1D-myo-inositol 3-diphosphate 1,2,4,5,6-pentakisphosphate + ATP <=> 3,5-bisdiphosphoinositol-1D-myo-inositol 2,3,4,6-tetrakisphosphate + ADP + H+  (CCO-CYTOSOL)
   Genes: IP6K1 or IP6K3 or IP6K2 or HISPPD2A or HISPPD1

7. RXN-10979 (RXN_45_10979), EC 2.7.4.24
   1D-myoinositol 5-diphosphate 1,2,3,4,6-pentakisphosphate + ATP <=> 3,5-bisdiphosphoinositol-1D-myo-inositol 2,3,4,6-tetrakisphosphate + ADP  (CCO-CYTOSOL)
   Genes: HISPPD2A or HISPPD1

8. 2.7.1.152-RXN (2_46_7_46_1_46_152_45_RXN), EC 2.7.4.21
   phytate + ATP <=> 1D-myoinositol 5-diphosphate 1,2,3,4,6-pentakisphosphate + ADP  (CCO-CYTOSOL)
   Genes: IP6K1 or HISPPD2A or HISPPD1 or IP6K2 or IP6K3